Glyoxylate and dicarboxylate metabolism in Escherichia coli TA124
Subsystem of AGORA2 Escherichia coli TA124, a genome-scale metabolic model of Escherichia coli TA124, version 2.01. It holds 17 reactions and 24 genes.

reaction | equation | compartment | EC | gene rule | PMID
FDH: Formate Dehydrogenase | Formate + NAD+ -> CO2 + NADH | cytosol | 1.2.1.2 | ESRG_RS03225 or ESRG_RS03215 or ESRG_RS03220 or ESRG_RS03350 or (ESRG_RS04870 or ESRG_RS04875) or ESRG_RS04860 or ESRG_RS04865 or ESRG_RS04880 | -
GCALDDr: Glycolaldehyde dehydrogenase | glycolaldehyde + H2O + NAD+ <-> glycolate + 2 H+ + NADH | cytosol | 1.2.1.21 | ESRG_RS01855 | -
GLYCTO1: Glycolate oxidase | glycolate + O2 -> glyoxylate + Hydrogen peroxide | cytosol | 1.1.3.15 | unknown gene and ESRG_RS20965 | -
GLXCL: glyoxalate carboligase | 2 glyoxylate + H+ -> 2-Hydroxy-3-oxopropanoate + CO2 | cytosol | 4.1.1.47 | ESRG_RS01300 | -
HPYRI: hydroxypyruvate isomerase | 3-hydroxypyruvate <-> 2-Hydroxy-3-oxopropanoate | cytosol | 5.3.1.22 | ESRG_RS01305 | -
TRSAR: tartronate semialdehyde reductase irreversible | 2-Hydroxy-3-oxopropanoate + H+ + NADH -> D-glycerate + NAD+ | cytosol | - | ESRG_RS01310 or ESRG_RS21705 | -
TRSARry: tartronate semialdehyde reductase, NADP | 2-Hydroxy-3-oxopropanoate + H+ + NADPH <-> D-glycerate + NADP+ | cytosol | 1.1.1.60 | ESRG_RS01310 or ESRG_RS21705 | -
GLXS: Glyoxylate synthase, reversible | CoA + H+ + L-malate <-> Acetyl-CoA + glyoxylate + H2O | cytosol | 2.3.3.9 | 656435.3.2135_44.peg or 656435.3.298_45.peg | -
GLYCTO2: Glycolate oxidase | glycolate + Ubiquinone-8 -> glyoxylate + Ubiquinol-8 | cytosol | 1.1.3.15 | ESRG_RS20960 and ESRG_RS20955 and ESRG_RS20965 | -
GLYCTO3: Glycolate oxidase | glycolate + Menaquinone 8 -> glyoxylate + Menaquinol 8 | cytosol | 1.1.3.15 | ESRG_RS20955 and ESRG_RS20965 and ESRG_RS20960 | -
GLYCTO4: Glycolate oxidase | 2-Demethylmenaquinone 8 + glycolate -> 2-Demethylmenaquinol 8 + glyoxylate | cytosol | 1.1.3.15 | ESRG_RS20960 and ESRG_RS20965 and ESRG_RS20955 | -
LCARS: lacaldehyde reductase (S-propane-1,2-diol forming) | H+ + (S)-lactaldehyde + NADH <-> (S)-propane-1,2-diol + NAD+ | cytosol | 1.1.1.77 | ESRG_RS19935 | -
PGLYCP: Phosphoglycolate Phosphatase | 2-phosphonatoglycolate(3-) + H2O -> glycolate + phosphate | cytosol | 3.1.3.18 | ESRG_RS09045 | -
TARCGLYLi: (R,R)-tartrate carboxy-lyase (D-glycerate-forming), irreversible | H+ + L-tartrate -> CO2 + D-glycerate | cytosol | - | ESRG_RS10625 and ESRG_RS10625 | -
TARTD: L(+)-tartrate dehydratase | L-tartrate -> H2O + Oxaloacetate | cytosol | 4.2.1.32 | ESRG_RS21400 or ESRG_RS21395 | -
TARTRDH: tartrate dehydrogenase | NAD+ + L-tartrate <-> H+ + NADH + Oxaloglycolate | cytosol | 1.1.1.93 | ESRG_RS10625 and ESRG_RS10625 | -
TARTRDH2: meso-Tartaric acid:NAD+ oxidoreductase | NAD+ + meso-Tartrate <-> H+ + NADH + Oxaloglycolate | cytosol | 1.1.1.93 | ESRG_RS10625 and ESRG_RS10625 | -

Genes: ESRG_RS03225, ESRG_RS03215, ESRG_RS03220, ESRG_RS03350, ESRG_RS04870, ESRG_RS04875, ESRG_RS04860, ESRG_RS04865, ESRG_RS04880, ESRG_RS01855, ESRG_RS01300, 656435.3.2135_44.peg, 656435.3.298_45.peg, ESRG_RS20965, ESRG_RS20960, ESRG_RS20955, ESRG_RS01305, ESRG_RS19935, ESRG_RS09045, ESRG_RS10625, ESRG_RS21400, ESRG_RS21395, ESRG_RS01310, ESRG_RS21705